Path2Models BMID000000141685: Reactions with no subsystem (part 1 of 6)
Organism: Vibrio furnissii (strain DSM 14383 / NCTC 11218)
964 reactions and 685 genes.

reaction | equation | compartment | EC | gene rule | PMID
R07462 | C15814 ⇌ C15815 | intracellular | 2.7.7.73 | vfu_A00370 | -
R07465 | 2-iminoacetate + C15815 + L-tyrosine zwitterion ⇌ 4-methyl-5-(2-phosphonatooxyethyl)thiazole(2-) | intracellular | - | vfu_A00372 | -
R07464 | 4-methyl-5-(2-phosphonatooxyethyl)thiazole(2-) ⇌ C15815 + 1-deoxy-D-xylulose 5-phosphate(2-) + L-tyrosine zwitterion | intracellular | - | vfu_A00372 or vfu_A00373 | -
MNXR24802_i | 2-iminoacetate + 1-deoxy-D-xylulose 5-phosphate(2-) + a thiocarboxy-adenylated-[ThiS-Protein] ⇌ a ThiS sulfur-carrier protein + 2 H2O + (R,Z)- 2-(2-carboxy-4-methylthiazol-5(2H)-ylidene)ethyl phosphate | intracellular | 2.8.1.10 | MetaCyc_GHFS_387_MONOMER | -
MNXR24017_i | diphosphate(3-) + a carboxy-adenylated-[ThiS sulfur-carrier protein] ⇌ a ThiS sulfur-carrier protein + ATP | intracellular | 2.7.7.73 | - | -
MNXR62641_i | 2 H(+) + 2-Methyl-4-amino-5-hydroxymethylpyrimidine diphosphate + (R,Z)- 2-(2-carboxy-4-methylthiazol-5(2H)-ylidene)ethyl phosphate ⇌ diphosphate(3-) + CO(2) + thiamine(1+) monophosphate(2-) | intracellular | 2.5.1.3 | MetaCyc_GHFS_384_MONOMER | -
pyruvate:NAD+ 2-oxidoreductase (CoA-acetylating) | CoA + pyruvate + NAD(+) ⇌ NADH(2-) + CO(2) + acetyl-CoA(4-) | intracellular | 1.2.1.-, 1.2.1.51, 1.2.4.1, 1.8.1.4, 2.3.1.12 | vfu_A00327 or vfu_A00880 or vfu_A00881 or vfu_A00882 or vfu_A02584 or vfu_B00911 or vfu_B01463 or vfu_B01464 or vfu_B01465 or MetaCyc_GHFS_4513_MONOMER or MetaCyc_GHFS_4514_MONOMER | -
Acetyl-CoA:carbon-dioxide ligase (ADP-forming) | acetyl-CoA(4-) + Carboxybiotin-carboxyl-carrier protein ⇌ malonyl-CoA(5-) + Holo-[carboxylase] | intracellular | 6.4.1.2 | vfu_A00068 or vfu_A00069 or vfu_A01085 or vfu_A02601 or vfu_B00914 | -
biotin-carboxyl-carrier-protein:carbon-dioxide ligase (ADP-forming) | ATP + bicarbonate + Holo-[carboxylase] ⇌ Carboxybiotin-carboxyl-carrier protein + ADP + phosphate | intracellular | 6.3.4.14 | vfu_A00069 or vfu_A00068 or vfu_A01085 or vfu_A02601 or vfu_B00914 | -
TDPFUCACTRANS-RXN.c | H(+) + CoA + dTDP-4-acetamido-4,6-dideoxy-D-galactose ⇌ dTDP-4-amino-4,6-dideoxy-D-galactose + acetyl-CoA(4-) | intracellular | 2.3.1.-, 2.3.1.210 | - | -
dTDP-4-amino-4,6-dideoxy-D-galactose:2-oxoglutarate aminotransferase | dTDP-4-amino-4,6-dideoxy-D-galactose + 2-oxoglutarate ⇌ dTDP-4-dehydro-6-deoxy-alpha-D-glucose + L-glutamate | intracellular | 2.6.1.-, 2.6.1.59 | MetaCyc_GHFS_115_MONOMER | -
L-glutamate:ferredoxin oxidoreductase (deaminating) | 3 H(+) + NH4(+) + 2 reduced ferredoxin + 2-oxoglutarate ⇌ 2 oxidized ferredoxin + H2O + L-glutamate | intracellular | 1.4.7.1 | MetaCyc_GHFS_2865_MONOMER or MetaCyc_GHFS_2866_MONOMER or MetaCyc_GHFS_2867_MONOMER or MetaCyc_GHFS_2868_MONOMER | -
Ferredoxin:NADP+ oxidoreductase | H(+) + 2 reduced ferredoxin + NADP(+) ⇌ 2 oxidized ferredoxin + NADPH | intracellular | 1.18.1.2 | MetaCyc_GHFS_2418_MONOMER | -
MNXR61480_i | CO(2) + 2 reduced ferredoxin + succinyl-CoA ⇌ CoA + 2 oxidized ferredoxin + 2-oxoglutarate | intracellular | 1.2.7.3 | - | -
2-Oxoglutarate dehydrogenase complex | CoA + 2-oxoglutarate + NAD(+) ⇌ NADH(2-) + CO(2) + succinyl-CoA(5-) | intracellular | 1.2.1.52, 1.2.4.2, 1.8.1.4, 2.3.1.61 | vfu_A00882 or vfu_A01234 or vfu_A01235 or vfu_B00911 | -
2-oxoglutarate:[dihydrolipoyllysine-residue succinyltransferase]-lipoyllysine 2-oxidoreductase (decarboxylating, acceptor-succinylating) | 2 H(+) + 2-oxoglutarate + Enzyme N6-(lipoyl)lysine ⇌ CO(2) + [Dihydrolipoyllysine-residue succinyltransferase] S-succinyldihydrolipoyllysine | intracellular | 1.2.4.2 | vfu_A00882 or vfu_A01234 or vfu_A01235 or vfu_B00911 | -
R09094 | H(+) + formate ⇌ CO(2) + H2 | intracellular | - | vfu_A01884 or vfu_A01885 or vfu_A01886 or vfu_A02052 or vfu_B01035 or MetaCyc_GHFS_2042_MONOMER | -
RXN-13158.c | NAD(+) + (2R,3S)-3-isopropylmalate(2-) ⇌ NADH(2-) + CO(2) + 4-methyl-2-oxopentanoate | intracellular | 1.1.1.85 | vfu_A00807 or MetaCyc_GHFS_808_MONOMER | -
MNXR63289_i | H(+) + 2-acetyllactate + an oxidized electron acceptor ⇌ CO(2) + butane-2,3-dione + AH2 | intracellular | - | - | -
succinate:acceptor oxidoreductase | AH2 + fumarate(2-) ⇌ succinate(2-) + an oxidized electron acceptor | intracellular | 1.3.99.1 | vfu_A00608 or vfu_A00609 or vfu_A00610 or vfu_A00611 or vfu_A01230 or vfu_A01231 or vfu_A01232 or vfu_A01233 or MetaCyc_GHFS_612_MONOMER or MetaCyc_GHFS_613_MONOMER or MetaCyc_GHFS_1246_MONOMER | -
MNXR57578_i | 2 H(+) + 2-iminoacetate + 5'-deoxyadenosine + L-methionine zwitterion + 4-methylphenol + an oxidized electron acceptor ⇌ S-adenosyl-L-methionine + AH2 + L-tyrosine zwitterion | intracellular | 4.1.99.19 | MetaCyc_GHFS_388_MONOMER | -
(R)-2-hydroxy-acid:acceptor 2-oxidoreductase | pyruvate + AH2 ⇌ (R)-lactate + an oxidized electron acceptor | intracellular | 1.1.99.6 | MetaCyc_GHFS_3211_MONOMER or MetaCyc_GHFS_3377_MONOMER or MetaCyc_GHFS_101_MONOMER | -
D-amino-acid:(acceptor) oxidoreductase (deaminating) | H2O + a D-amino acid + an oxidized electron acceptor ⇌ H(+) + NH4(+) + AH2 + a 2-oxocarboxylate | intracellular | 1.4.99.1 | MetaCyc_GHFS_2706_MONOMER | -
MNXR62055_i | H2O + 3-demethylubiquinol-8 + an oxidized electron acceptor ⇌ 5-methoxy-2-methyl-3-octaprenylhydroquinone + AH2 + dioxygen | intracellular | 1.14.-.- | MetaCyc_GHFS_2602_MONOMER | -
MNXR36762_i | H(+) + 5-methoxy-2-methyl-3-octaprenylhydroquinone + S-adenosyl-L-homocysteine ⇌ S-adenosyl-L-methionine + 6-methoxy-2-octaprenylhydroquinone | intracellular | 2.1.1.201 | MetaCyc_GHFS_424_MONOMER | -
MNXR36761_i | H2O + NADP(+) + 6-methoxy-2-octaprenylhydroquinone ⇌ H(+) + 2-methoxy-6-(all-trans-octaprenyl)phenol + dioxygen + NADPH | intracellular | 1.14.13.- | MetaCyc_GHFS_822_MONOMER or MetaCyc_GHFS_823_MONOMER | -
MNXR22261_i | H(+) + 2-iminoacetate + hydrogen peroxide ⇌ glycine + dioxygen | intracellular | 1.4.3.19 | - | -
MNXR63891_i | 2-amino-3-hydroxybutanoic acid ⇌ glycine + acetaldehyde | intracellular | 4.1.2.5 | MetaCyc_GHFS_4180_MONOMER or MetaCyc_GHFS_4416_MONOMER or MetaCyc_GHFS_2622_MONOMER | -
fluoroacetaldehyde:L-threonine aldehydetransferase | 4-fluoro-L-threonine zwitterion + acetaldehyde ⇌ L-threonine zwitterion + fluoroacetaldehyde | intracellular | 2.2.1.8 | - | -
fluoroacetaldehyde:NAD+ oxidoreductase | H2O + fluoroacetaldehyde + NAD(+) ⇌ 2 H(+) + NADH(2-) + fluoroacetate | intracellular | 1.2.1.69 | - | -
2-Propyn-1-al:NAD+ oxidoreductase | H2O + prop-2-ynal + NAD(+) ⇌ 2 H(+) + NADH(2-) + propynoate | intracellular | 1.2.1.3 | vfu_B00564 | -
L-Histidinol:NAD+ oxidoreductase | 3 H(+) + 2 NADH(2-) + L-histidine zwitterion ⇌ L-histidinol(1+) + H2O + 2 NAD(+) | intracellular | 1.1.1.23 | vfu_A01592 or MetaCyc_GHFS_1593_MONOMER | -
MNXR24110_i | H(+) + NADH(2-) + a [pyruvate dehydrogenase E2 protein] N6-lipoyl-L-lysine ⇌ a [pyruvate dehydrogenase E2 protein] N6-dihydrolipoyl-L-lysine + NAD(+) | intracellular | 1.8.1.4 | MetaCyc_GHFS_3987_MONOMER or MetaCyc_GHFS_4513_MONOMER or MetaCyc_GHFS_4514_MONOMER or MetaCyc_GHFS_882_MONOMER | -
MNXR24111_i | CoA + a [pyruvate dehydrogenase E2 protein] N6-S-acetyldihydrolipoyl-L-lysine ⇌ a [pyruvate dehydrogenase E2 protein] N6-dihydrolipoyl-L-lysine + acetyl-CoA(4-) | intracellular | 2.3.1.12 | MetaCyc_GHFS_4513_MONOMER or MetaCyc_GHFS_4514_MONOMER or MetaCyc_GHFS_881_MONOMER | -
MNXR63000_i | H(+) + CoA + H2O + N-acetylglutaminylglutamine ⇌ acetyl-CoA(4-) + 2 L-glutamine zwitterion | intracellular | - | - | -
MNXR61853_i | CoA + a [methyl-Co(III) corrinoid Fe-S protein] + carbon monoxide ⇌ acetyl-CoA(4-) + a [Co(I) corrinoid Fe-S protein] | intracellular | 2.3.1.169 | MetaCyc_GHFS_3746_MONOMER or MetaCyc_GHFS_79_MONOMER | -
MNXR20546_i | 5-methyltetrahydrofolate(2-) + a [Co(I) corrinoid Fe-S protein] ⇌ (6S)-5,6,7,8-tetrahydrofolate + a [methyl-Co(III) corrinoid Fe-S protein] | intracellular | 2.1.1.258 | - | -
MNXR20390_i | a [glycine-cleavage complex H protein] N6-aminomethyldihydrolipoyl-L-lysine + (6S)-5,6,7,8-tetrahydrofolate ⇌ a [glycine-cleavage complex H protein] N6-dihydrolipoyl-L-lysine + NH4(+) + (6R)-5,10-methylenetetrahydrofolate | intracellular | 2.1.2.10 | MetaCyc_GHFS_4418_MONOMER | -
MNXR23378_i | H(+) + NADH(2-) + a [glycine-cleavage complex H protein] N6-lipoyl-L-lysine ⇌ a [glycine-cleavage complex H protein] N6-dihydrolipoyl-L-lysine + NAD(+) | intracellular | 1.8.1.4 | MetaCyc_GHFS_3987_MONOMER or MetaCyc_GHFS_882_MONOMER | -
MNXR22918_i | H(+) + NADH(2-) + an [apo BCAA dehydrogenase E2 protein] N6-lipoyl-L-lysine ⇌ an [apo BCAA dehydrogenase E2 protein] N6-dihydrolipoyl-L-lysine + NAD(+) | intracellular | 1.8.1.4 | MetaCyc_GHFS_3987_MONOMER or MetaCyc_GHFS_882_MONOMER | -
MNXR19382_i | isobutyryl-CoA + an [apo BCAA dehydrogenase E2 protein] N6-dihydrolipoyl-L-lysine ⇌ an [apo BCAA dehydrogenase E2 protein] N6-S-[2-methylpropanoyl]dihydrolipoyl-L-lysine + CoA | intracellular | 2.3.1.168 | - | -
MNXR61463_i | H(+) + 3-methyl-2-oxobutanoate + an [apo BCAA dehydrogenase E2 protein] N6-lipoyl-L-lysine ⇌ an [apo BCAA dehydrogenase E2 protein] N6-S-[2-methylpropanoyl]dihydrolipoyl-L-lysine + CO(2) | intracellular | 1.2.4.4 | - | -
MNXR63219_i | H(+) + a 2(R)-hydroperoxy fatty acid ⇌ CO(2) + H2O + fatty aldehyde | intracellular | - | - | -
MNXR64148_i | H2O + fatty aldehyde + NAD(+) ⇌ 2 H(+) + NADH(2-) + a straight chain 2,3,4-saturated fatty acid | intracellular | 1.2.1.- | MetaCyc_GHFS_3151_MONOMER or MetaCyc_GHFS_3665_MONOMER or MetaCyc_GHFS_343_MONOMER | -
MNXR64149_i | diphosphate(3-) + AMP + a straight chain 2,3,4-saturated fatty acyl CoA ⇌ CoA + ATP + a straight chain 2,3,4-saturated fatty acid | intracellular | 6.2.1.- | MetaCyc_GHFS_3149_MONOMER or MetaCyc_GHFS_3346_MONOMER or MetaCyc_GHFS_3752_MONOMER or MetaCyc_GHFS_3753_MONOMER or MetaCyc_GHFS_2441_MONOMER or MetaCyc_GHFS_2827_MONOMER | -
MNXR22349_i | NADH(2-) + H2O ⇌ (6R)-6beta-hydroxy-1,4,5,6-tetrahydronicotinamide adenine dinucleotide | intracellular | - | - | -
MNXR61473_i | H(+) + NADH(2-) + a [lipoyl-carrier protein] N6-lipoyl-L-lysine ⇌ a [lipoyl-carrier protein] N6-dihydrolipoyl-L-lysine + NAD(+) | intracellular | 1.8.1.4 | MetaCyc_GHFS_3987_MONOMER or MetaCyc_GHFS_882_MONOMER | -
MNXR64215_i | H2O + 2 NAD(+) + UDP-N-acetyl-alpha-D-mannosamine ⇌ 3 H(+) + 2 NADH(2-) + UDP-N-acetyl-beta-D-mannosaminouronate | intracellular | 1.1.1.- | - | -
MNXR56888_i | H(+) + UDP + beta-D-ManNAcA-(1->4)-alpha-D-GlcNAc-1-diphospho-ditrans,octacis-undecaprenol ⇌ N-acetyl-D-glucosaminyldiphospho-ditrans,octacis-undecaprenol + UDP-N-acetyl-beta-D-mannosaminouronate | intracellular | 2.4.1.180 | - | -
UDP-N-acetyl-D-glucosamine:undecaprenyl-phosphate N-acetyl-D-glucosamine phosphotransferase | UDP-N-acetyl-alpha-D-glucosamine(2-) + ditrans,octacis-undecaprenyl phosphate ⇌ N-acetyl-D-glucosaminyldiphospho-ditrans,octacis-undecaprenol + UMP(2-) | intracellular | 2.7.8.33 | MetaCyc_GHFS_126_MONOMER | -
MNXR14429_i | H(+) + 2 H(+) + UMP(2-) + 2 phosphate ⇌ UTP (3-) + 2 H2O | intracellular | 3.1.3.2, 3.6.1.29, 3.6.1.5 | - | -
MNXR24364_i | H2O + an oxidized flavodoxin + dUTP(3-) ⇌ UTP (3-) + a reduced flavodoxin | intracellular | - | - | -
MNXR24366_i | H2O + dGTP(3-) + an oxidized flavodoxin ⇌ a reduced flavodoxin + GTP | intracellular | - | - | -
MNXR49917_i | S-adenosyl-L-methionine + a reduced flavodoxin + a [formate C acetyltransferase]-glycine ⇌ a [formate C acetyltransferase]-glycin -2-yl radical + a flavodoxin semiquinone + 5'-deoxyadenosine + L-methionine zwitterion | intracellular | 1.97.1.4 | MetaCyc_GHFS_339_MONOMER or MetaCyc_GHFS_2347_MONOMER | -
MNXR49040_i | H(+) + biotin + 2 5'-deoxyadenosine + 2 L-methionine zwitterion + an unsulfurated sulfur acceptor ⇌ dethiobiotin(1-) + 2 S-adenosyl-L-methionine + S-sulfanyl-[acceptor] | intracellular | 2.8.1.6 | MetaCyc_GHFS_1570_MONOMER or MetaCyc_GHFS_1571_MONOMER | -
MNXR49618_i | an L-cysteine desulfurase + S-sulfanyl-[acceptor] ⇌ an [L-cysteine desulfurase]-S-sulfanyl-L-cysteine + a sulfur acceptor | intracellular | - | MetaCyc_GHFS_2175_MONOMER or MetaCyc_GHFS_2749_MONOMER | -
MNXR22265_i | AMP + an L-cysteine desulfurase + a thiocarboxy-adenylated-[ThiS-Protein] ⇌ an [L-cysteine desulfurase]-S-sulfanyl-L-cysteine + a carboxy-adenylated-[ThiS sulfur-carrier protein] | intracellular | - | - | -
MNXR24160_i | L-cysteine zwitterion + an L-cysteine desulfurase ⇌ L-alanine zwitterion + an [L-cysteine desulfurase]-S-sulfanyl-L-cysteine | intracellular | 2.8.1.7 | MetaCyc_GHFS_2175_MONOMER or MetaCyc_GHFS_2749_MONOMER | -
MNXR22178_i | a carboxy-adenylated small subunit of molybdopterin synthase + an [L-cysteine desulfurase]-S-sulfanyl-L-cysteine ⇌ a thiocarboxylated small subunit of molybdopterin synthase + AMP + an L-cysteine desulfurase | intracellular | 2.8.1.11 | - | -
MNXR63500_i | 2 a small subunit of molybdopterin synthase + molybdopterin(3-) ⇌ 2 a thiocarboxylated small subunit of molybdopterin synthase + precursor Z + H2O | intracellular | 2.8.1.12 | MetaCyc_GHFS_2538_MONOMER | -
MNXR9544_i | diphosphate(3-) + precursor Z ⇌ GTP | intracellular | 4.1.99.18 | MetaCyc_GHFS_2541_MONOMER | -
MNXR37414_i | H(+) + a pimelyl-[acp] + L-alanine zwitterion ⇌ 8-amino-7-oxononanoic acid zwitterion + CO(2) + holo-[acyl-carrier protein] | intracellular | 2.3.1.47 | MetaCyc_GHFS_1572_MONOMER | -
MNXR47463_i | CO(2) + an acetoacetyl-[acp] + holo-[acyl-carrier protein] ⇌ acetyl-[acyl-carrier protein] + a malonyl-[acp] | intracellular | 2.3.1.41 | MetaCyc_GHFS_3541_MONOMER or MetaCyc_GHFS_122_MONOMER or MetaCyc_GHFS_1228_MONOMER or MetaCyc_GHFS_1321_MONOMER or MetaCyc_GHFS_1325_MONOMER or MetaCyc_GHFS_1520_MONOMER | -
MNXR24531_i | CoA + CO(2) + a 3-oxo-behenoyl-[acp] ⇌ icosanoyl-CoA(4-) + a malonyl-[acp] | intracellular | 2.3.1.41 | MetaCyc_GHFS_3541_MONOMER or MetaCyc_GHFS_122_MONOMER or MetaCyc_GHFS_1228_MONOMER or MetaCyc_GHFS_1321_MONOMER or MetaCyc_GHFS_1517_MONOMER or MetaCyc_GHFS_1520_MONOMER | -
MNXR37931_i | a cis-Δ3-decenoyl-[acp] + a malonyl-[acp] ⇌ a 3-oxo-cis-Δ5-dodecenoyl-[acp] + CO(2) + holo-[acyl-carrier protein] | intracellular | - | MetaCyc_GHFS_1228_MONOMER or MetaCyc_GHFS_1321_MONOMER or MetaCyc_GHFS_1517_MONOMER or MetaCyc_GHFS_1520_MONOMER | -
MNXR24130_i | H(+) + a 3-oxo-cis-Δ5-dodecenoyl-[acp] + NADPH ⇌ a 3R-hydroxy cis Δ5-dodecenoyl-[acp] + NADP(+) | intracellular | 1.1.1.100 | MetaCyc_GHFS_4487_MONOMER or MetaCyc_GHFS_118_MONOMER or MetaCyc_GHFS_120_MONOMER | -
MNXR24131_i | a trans-Δ3-cis-Δ5-dodecenoyl-[acp] + H2O ⇌ a 3R-hydroxy cis Δ5-dodecenoyl-[acp] | intracellular | 4.2.1.59 | - | -
MNXR63147_i | H(+) + NADPH + dTDP-3-N,N-dimethylamino-4-oxo-2,3,6-trideoxy-α-L-glucose ⇌ NADP(+) + dTDP-L-megosamine | intracellular | 1.1.1.- | - | -
MNXR3146_i | H(+) + (S)-2-hydroxy-2-ethyl-3-oxobutanoate + NADPH ⇌ (2R,3R)-2,3-dihydroxy-3-methylpentanoate + NADP(+) | intracellular | 1.1.1.86 | MetaCyc_GHFS_267_MONOMER | -
RXN-14050 | 1-pyrroline-3-hydroxy-5-carboxylate + NADP(+) + 2 H2O ⇌ NADPH + H(+) + 4-hydroxy-L-glutamate: C5H8NO5 | intracellular | - | MetaCyc_GHFS_4039_MONOMER or MetaCyc_GHFS_4040_MONOMER | -
MNXR32099_i | H(+) + NADPH + precorrin-6A ⇌ NADP(+) + precorrin-6B | intracellular | 1.3.1.54 | - | -
MNXR1262_i | H(+) + cobalt-precorrin-6A + NADPH ⇌ cobalt-precorrin-6B + NADP(+) | intracellular | - | - | -
MNXR17541_i | H(+) + S-adenosyl-L-homocysteine + cobalt-precorrin-7 ⇌ S-adenosyl-L-methionine + cobalt-precorrin-6B | intracellular | 2.1.1.- | - | -
MNXR63145_i | H(+) + S-adenosyl-L-homocysteine + dTDP-3-N,N-dimethylamino-4-oxo-2,3,6-trideoxy-α-D-glucose ⇌ S-adenosyl-L-methionine + dTDP-3-N-methylamino-4-oxo-2,3,6-trideoxy-α-D-glucose | intracellular | 2.1.1.- | - | -
MNXR63144_i | H(+) + S-adenosyl-L-homocysteine + dTDP-3-N-methylamino-4-oxo-2,3,6-trideoxy-α-D-glucose ⇌ S-adenosyl-L-methionine + dTDP-3-amino-4-oxo-2,3,6-trideoxy-α-D-glucose | intracellular | 2.1.1.- | - | -
MNXR63153_i | 2 H(+) + 2 S-adenosyl-L-homocysteine + dTDP-3-N,N-dimethylamino-4-oxo-2,3,6-trideoxy-α-D-glucose ⇌ 2 S-adenosyl-L-methionine + dTDP-3-amino-4-oxo-2,3,6-trideoxy-α-D-glucose | intracellular | 2.1.1.- | - | -
MNXR63143_i | H(+) + 2-oxoglutarate + dTDP-3-amino-4-oxo-2,3,6-trideoxy-α-D-glucose ⇌ H(+) + dTDP-3,4-dioxo-2,6-dideoxy-D-glucose + L-glutamate | intracellular | 2.6.1.- | MetaCyc_GHFS_115_MONOMER | -
MNXR22437_i | H(+) + dTDP-3,4-dioxo-2,6-dideoxy-D-glucose ⇌ dTDP-3,4-dioxo-2,6-dideoxy-D-glucose | intracellular | - | - | -
MNXR63001_i | L-glutamate + N-acetylglutaminylglutamine amide ⇌ L-glutamine zwitterion + N-acetylglutaminylglutamine | intracellular | - | MetaCyc_GHFS_3827_MONOMER or MetaCyc_GHFS_4497_MONOMER or MetaCyc_GHFS_1099_MONOMER or MetaCyc_GHFS_2155_MONOMER or MetaCyc_GHFS_2728_MONOMER | -
MNXR63614_i | 2 H2O + 2 ATP + 2 L-glutamine zwitterion + cobyrinate ⇌ 3 H(+) + 2 ADP + 2 L-glutamate + 2 phosphate + cob(II)yrinic acid a,c diamide(4-) | intracellular | 6.3.5.11 | - | -
MNXR62101_i | 3 H(+) + flavin mononucleotide + 2 cob(I)yrinate a,c-diamide ⇌ FMNH2 + 2 cob(II)yrinic acid a,c diamide(4-) | intracellular | 1.16.8.1 | MetaCyc_GHFS_1237_MONOMER | -
MNXR23444_i | H(+) + NADH(2-) + FMNH2 + dioxygen ⇌ 5,6-dimethylbenzimidazole + D-erythrose 4-phosphate(2-) + unknown + NAD(+) | intracellular | 1.14.99.40 | - | -
Dihydrolipoamide:NAD+ oxidoreductase | H(+) + NADH(2-) + lipoamide ⇌ (R)-dihydrolipoamide + NAD(+) | intracellular | 1.8.1.4 | MetaCyc_GHFS_3987_MONOMER or MetaCyc_GHFS_882_MONOMER | -
RXN-13854 | NH4(+) + 2 H2O + 3 NAD(+) ⇌ nitrite + 3 NADH(2-) + 4 H(+) | intracellular | - | MetaCyc_GHFS_1567_MONOMER or MetaCyc_GHFS_1568_MONOMER | -
MNXR22348_i | NADH(2-) + H2O ⇌ (6S)-6beta-hydroxy-1,4,5,6-tetrahydronicotinamide adenine dinucleotide | intracellular | - | - | -
MNXR9877_i | 2 H(+) + AMP + NMNH ⇌ NADH(2-) + H2O | intracellular | 3.6.1.18, 3.6.1.22, 3.6.1.9 | MetaCyc_GHFS_41_MONOMER | -
MNXR37261_i | H2O + NAD(+) + precorrin-3B ⇌ H(+) + NADH(2-) + precorrin-3A(7-) + dioxygen | intracellular | 1.14.13.83 | - | -
MNXR4977_i | H(+) + NADH(2-) + D-tagaturonate ⇌ D-altronate + NAD(+) | intracellular | 1.1.1.58 | MetaCyc_GHFS_4521_MONOMER | -
RXN-13872 | NAD(+) ⇌ cyclic ADP-ribose: C15H20N5O13P2 + nicotinamide | intracellular | - | - | -
RXN-13873 | cyclic ADP-ribose: C15H20N5O13P2 + H2O ⇌ ADP-D-ribose + H(+) | intracellular | - | - | -
MNXR11285_i | H(+) + NADH(2-) + 17alpha-hydroxypregn-5-ene-3,20-dione ⇌ 17alpha-hydroxypregnenolone + NAD(+) | intracellular | 1.1.1.145 | MetaCyc_GHFS_3571_MONOMER or MetaCyc_GHFS_4022_MONOMER | -
MNXR22367_i | H(+) + NADH(2-) + 3-oxo-24-ethyl-cholest-5-ene ⇌ sitosterol + NAD(+) | intracellular | 1.1.1.145 | MetaCyc_GHFS_3571_MONOMER or MetaCyc_GHFS_4022_MONOMER | -
MNXR22309_i | H(+) + NADH(2-) + cholest-5-en-3-one ⇌ cholesterol + NAD(+) | intracellular | 1.1.1.145 | MetaCyc_GHFS_3571_MONOMER or MetaCyc_GHFS_4022_MONOMER | -
MNXR19173_i | H(+) + NADH(2-) + a 3-oxo-δ5-steroid ⇌ a 3β-hydroxy-δ5-steroid + NAD(+) | intracellular | 1.1.1.145 | MetaCyc_GHFS_3571_MONOMER or MetaCyc_GHFS_4022_MONOMER | -
MNXR24684_i | H(+) + NADH(2-) + pregn-5-ene-3,20-dione ⇌ pregnenolone + NAD(+) | intracellular | 1.1.1.145 | MetaCyc_GHFS_3571_MONOMER or MetaCyc_GHFS_4022_MONOMER | -
MNXR6821_i | H(+) + NADH(2-) + D-xylulose ⇌ D-arabinitol + NAD(+) | intracellular | 1.1.1.11 | MetaCyc_GHFS_3576_MONOMER | -
MNXR62675_i | H(+) + NADH(2-) + propanoyl-CoA ⇌ CoA + NAD(+) + propanal | intracellular | 1.2.1.- | MetaCyc_GHFS_1960_MONOMER | -
MNXR20330_i | H(+) + NADH(2-) + a trans-2-enoyl-[acyl-carrier protein] ⇌ a 2,3,4-saturated fatty acyl-[acp] + NAD(+) | intracellular | 1.3.1.9 | - | -
MNXR36837_i | CO(2) + a 3-oxoacyl-[acp] + holo-[acyl-carrier protein] ⇌ a 2,3,4-saturated fatty acyl-[acp] + a malonyl-[acp] | intracellular | 2.3.1.41 | MetaCyc_GHFS_3541_MONOMER or MetaCyc_GHFS_1228_MONOMER or MetaCyc_GHFS_1321_MONOMER or MetaCyc_GHFS_1325_MONOMER or MetaCyc_GHFS_1520_MONOMER | -
MNXR20331_i | H(+) + a trans-2-enoyl-[acyl-carrier protein] + NADPH ⇌ NADP(+) + a 2,3,4-saturated fatty acyl-[acp] | intracellular | 1.3.1.10 | - | -
MNXR63931_i | a 1,2-diacylglycerol-3-phosphate + holo-[acyl-carrier protein] ⇌ 1-acyl-sn-glycerol 3-phosphate + a 2,3,4-saturated fatty acyl-[acp] | intracellular | 2.3.1.51 | - | -
acyl-ACP:1-acyl-sn-glycerol-3-phosphate 2-O-acyltransferase | a 1,2-diacylglycerol-3-phosphate + holo-[acyl-carrier protein] ⇌ 1-acyl-sn-glycerol 3-phosphate + acyl-[acyl-carrier protein] | intracellular | 2.3.1.51 | MetaCyc_GHFS_749_MONOMER or MetaCyc_GHFS_1360_MONOMER | -
acyl-ACP:sn-glycerol-3-phosphate 1-O-acyltransferase | sn-glycerol 3-phosphate(2-) + acyl-[acyl-carrier protein] ⇌ 1-acyl-sn-glycerol 3-phosphate + holo-[acyl-carrier protein] | intracellular | 2.3.1.15 | MetaCyc_GHFS_487_MONOMER | -
MNXR64033_i | a cis-delta7-C26:1-[acp] + a malonyl-[acp] ⇌ a cis-delta9-3-oxo-C28:1-[acp] + CO(2) + holo-[acyl-carrier protein] | intracellular | 2.3.1.41 | MetaCyc_GHFS_122_MONOMER or MetaCyc_GHFS_1517_MONOMER | -
MNXR64035_i | H(+) + a cis-delta9-3-oxo-C28:1-[acp] + NADPH ⇌ a cis-delta9-3-hydroxyC28:1-[acp] + NADP(+) | intracellular | 1.1.1.100 | MetaCyc_GHFS_4487_MONOMER or MetaCyc_GHFS_118_MONOMER or MetaCyc_GHFS_120_MONOMER | -
MNXR22342_i | H(+) + NADPH + 3-[(3aS,4S,7aS)-7a-methyl-1,5-dioxo-octahydro-1H-inden-4-yl]propanoyl-CoA ⇌ 5-hydroxy-3-[(3aS,4S,5R,7aS)-7a-methyl-1,5-dioxo-octahydro-1H-inden-4-yl]propanoyl-CoA + NADP(+) | intracellular | 1.1.1.145 | MetaCyc_GHFS_3571_MONOMER or MetaCyc_GHFS_4022_MONOMER | -
MNXR62680_i | AH2 + (2E)-3-[(3aS,4S,5R,7aS)-5-hydroxy-7a-methyl-1-oxo-octahydro-1H-inden-4-yl]prop-2-enoyl-CoA ⇌ 5-hydroxy-3-[(3aS,4S,5R,7aS)-7a-methyl-1,5-dioxo-octahydro-1H-inden-4-yl]propanoyl-CoA + an oxidized electron acceptor | intracellular | 1.3.99.- | - | -
MNXR63511_i | tetrathionate(2-) + AH2 ⇌ 2 trioxidosulfanidosulfate(1-) + an oxidized electron acceptor | intracellular | 1.97.1.- | MetaCyc_GHFS_1456_MONOMER or MetaCyc_GHFS_1457_MONOMER or MetaCyc_GHFS_1458_MONOMER | -
NADH:acceptor oxidoreductase | H(+) + NADH(2-) + an oxidized electron acceptor ⇌ AH2 + NAD(+) | intracellular | 1.6.99.3, 1.6.99.5 | MetaCyc_GHFS_2044_MONOMER or MetaCyc_GHFS_2367_MONOMER | -
ammonia monooxygenase | H2O + hydroxylamine + an oxidized electron acceptor ⇌ NH4(+) + AH2 + dioxygen | intracellular | 1.14.99.39 | - | -
AMP,sulfite:acceptor oxidoreductase (adenosine-5'-phosphosulfate-forming) | 2 H(+) + AMP + HSO(3)(-) + an oxidized electron acceptor ⇌ AH2 + adenosine 5'-phosphosulfate | intracellular | 1.8.99.2 | MetaCyc_GHFS_3103_MONOMER | -
MNXR62678_i | 3-oxo-23,24-bisnorchol-4-en-22-oyl-CoA + an oxidized electron acceptor ⇌ 3-oxo-23,24-bisnorchol-4,17(20)-dien-22-oyl-CoA + AH2 | intracellular | 1.3.99.- | MetaCyc_GHFS_4481_MONOMER | -
MNXR22339_i | 3-oxo-23,24-bisnorchol-4,17(20)-dien-22-oyl-CoA + H2O ⇌ 3-oxo-23,24-bisnorchol-4-en-17-ol-22-oyl-CoA | intracellular | 4.2.1.- | - | -
MNXR62679_i | androstenedione + propanoyl-CoA ⇌ 3-oxo-23,24-bisnorchol-4-en-17-ol-22-oyl-CoA | intracellular | 2.3.1.- | - | -
MNXR62673_i | 3-oxochol-4-en-24-oyl-CoA + an oxidized electron acceptor ⇌ 3-oxochol-4,22-dien-24-oyl-CoA + AH2 | intracellular | 1.3.99.- | - | -
MNXR22323_i | 3-oxochol-4,22-dien-24-oyl-CoA + H2O ⇌ 22-hydroxy-3-oxochol-4-en-24-oyl-CoA | intracellular | 4.2.1.- | - | -
MNXR22324_i | H(+) + NADH(2-) + 3,22-dioxochol-4-en-24-oyl-CoA ⇌ NAD(+) + 22-hydroxy-3-oxochol-4-en-24-oyl-CoA | intracellular | 1.1.1.35 | - | -
MNXR21503_i | H(+) + NADH(2-) + 3-dehydrocholate ⇌ isocholate + NAD(+) | intracellular | - | MetaCyc_GHFS_3571_MONOMER or MetaCyc_GHFS_4022_MONOMER | -
MNXR61938_i | DNA + NAD(+) + (deoxynucleotides)(m) ⇌ AMP + beta-nicotinamide D-ribonucleotide + (deoxynucleotides)(m) | intracellular | 6.5.1.2 | MetaCyc_GHFS_1846_MONOMER or MetaCyc_GHFS_2595_MONOMER | -
MNXR61937_i | diphosphate(3-) + AMP + deoxyribonucleotide ⇌ deoxyribonucleotide + ATP + (deoxynucleotides)(m) | intracellular | 6.5.1.1 | MetaCyc_GHFS_1846_MONOMER or MetaCyc_GHFS_2595_MONOMER | -
MNXR23982_i | H2O + dimethyl sulfide + NAD(+) ⇌ H(+) + NADH(2-) + dimethyl sulfoxide | intracellular | - | MetaCyc_GHFS_3973_MONOMER | -
MNXR52032_i | H2O + dimethyl sulfide + a menaquinone ⇌ a menaquinol + dimethyl sulfoxide | intracellular | 1.8.5.3 | MetaCyc_GHFS_3973_MONOMER or MetaCyc_GHFS_3974_MONOMER | -
MNXR52426_i | 2 H(+) + nitrite + H2O + a menaquinone ⇌ 2 H(+) + nitrate + a menaquinol | intracellular | 1.7.5.1 | MetaCyc_GHFS_3425_MONOMER or MetaCyc_GHFS_3426_MONOMER or MetaCyc_GHFS_1560_MONOMER | -
MNXR52112_i | succinate(2-) + a menaquinone ⇌ a menaquinol + fumarate(2-) | intracellular | 1.3.5.4 | MetaCyc_GHFS_612_MONOMER or MetaCyc_GHFS_613_MONOMER or MetaCyc_GHFS_614_MONOMER or MetaCyc_GHFS_615_MONOMER | -
MNXR52452_i | a menaquinol + oxaloacetate ⇌ a menaquinone + (S)-malate | intracellular | 1.1.5.4 | - | -
MNXR63898_i | 2 H(+) + H2 + a menaquinone ⇌ 2 H(+) + a menaquinol | intracellular | 1.12.99.6 | MetaCyc_GHFS_2043_MONOMER | -
MNXR52433_i | H2O + trimethylamine + a menaquinone ⇌ H(+) + a menaquinol + trimethylamine N-oxide | intracellular | 1.7.2.3 | MetaCyc_GHFS_1648_MONOMER or MetaCyc_GHFS_1988_MONOMER or MetaCyc_GHFS_1989_MONOMER | -
MNXR63934_i | protoporphyrinogen(2-) + 3 a menaquinone ⇌ 3 a menaquinol + Protoporphyrin | intracellular | 1.3.5.3 | MetaCyc_GHFS_372_MONOMER | -
MNXR61472_i | H2O + 2 ferricytochrome c + trimethylamine ⇌ 2 H(+) + 2 a reduced c-type cytochrome + trimethylamine N-oxide | intracellular | 1.7.2.3 | MetaCyc_GHFS_1989_MONOMER | -
MNXR61471_i | 7 H(+) + nitrite + 6 a reduced c-type cytochrome ⇌ NH4(+) + 2 H2O + 6 ferricytochrome c | intracellular | 1.7.2.2 | MetaCyc_GHFS_1567_MONOMER or MetaCyc_GHFS_1568_MONOMER | -
MNXR62051_i | H2O + nitric oxide + ferricytochrome c ⇌ 2 H(+) + nitrite + a reduced c-type cytochrome | intracellular | 1.7.2.1 | MetaCyc_GHFS_1567_MONOMER or MetaCyc_GHFS_1568_MONOMER | -
MNXR63083_i | 3 H(+) + a reduced c-type cytochrome + nitric oxide ⇌ ferricytochrome c + hydroxylamine | intracellular | 1.7.2.- | - | -
MNXR61976_i | H2O + 2 ferricytochrome c + hydroxylamine ⇌ 5 H(+) + nitrite + 2 a reduced c-type cytochrome | intracellular | 1.7.2.- | - | -
MNXR61920_i | 2 H(+) + 2 a reduced c-type cytochrome + pyruvate ⇌ 2 ferricytochrome c + (R)-lactate | intracellular | 1.1.2.4 | MetaCyc_GHFS_3690_MONOMER | -
MNXR63084_i | a reduced c-type cytochrome + an oxidized cytochrome c554 ⇌ a reduced cytochrome c554 + ferricytochrome c | intracellular | - | - | -
MNXR62554_i | H2O + 2 ferricytochrome c + dinitrogen ⇌ 2 H(+) + 2 a reduced c-type cytochrome + dinitrogen oxide | intracellular | 1.7.2.4 | - | -
MNXR62050_i | H2O + 2 ferricytochrome c + dinitrogen oxide ⇌ 2 H(+) + 2 a reduced c-type cytochrome + 2 nitric oxide | intracellular | 1.7.2.5 | - | -
MNXR61999_i | (S)-lactate + 2 ferricytochrome c ⇌ 2 a reduced c-type cytochrome + pyruvate | intracellular | 1.1.2.3 | MetaCyc_GHFS_3900_MONOMER or MetaCyc_GHFS_1836_MONOMER | -
MNXR61914_i | 2 H2O + 4 ferricytochrome c ⇌ 4 a reduced c-type cytochrome + dioxygen | intracellular | 1.9.3.1 | MetaCyc_GHFS_4166_MONOMER or MetaCyc_GHFS_4167_MONOMER or MetaCyc_GHFS_4169_MONOMER or MetaCyc_GHFS_1896_MONOMER or MetaCyc_GHFS_1897_MONOMER or MetaCyc_GHFS_1898_MONOMER or MetaCyc_GHFS_1899_MONOMER or MetaCyc_GHFS_3004_MONOMER | -
MNXR61449_i | 2 a reduced c-type cytochrome + L-glutamine residue ⇌ an ubiquinol + 2 ferricytochrome c | intracellular | 1.10.2.2 | MetaCyc_GHFS_2907_MONOMER or MetaCyc_GHFS_2908_MONOMER or MetaCyc_GHFS_2909_MONOMER | -
MNXR63940_i | nitrite + H2O + L-glutamine residue ⇌ an ubiquinol + nitrate | intracellular | 1.7.99.4 | MetaCyc_GHFS_3425_MONOMER or MetaCyc_GHFS_3426_MONOMER or MetaCyc_GHFS_1560_MONOMER | -
MNXR63907_i | 8 H(+) + 2 H2O + 2 L-glutamine residue ⇌ 8 H(+) + 2 an ubiquinol + dioxygen | intracellular | 1.10.3.10 | MetaCyc_GHFS_4072_MONOMER or MetaCyc_GHFS_4073_MONOMER or MetaCyc_GHFS_4074_MONOMER or MetaCyc_GHFS_4075_MONOMER | -
MNXR63984_i | H(+) + an ubiquinol + (S)-1-pyrroline-5-carboxylate ⇌ L-proline + L-glutamine residue | intracellular | - | MetaCyc_GHFS_4040_MONOMER | -
MNXR61470_i | a reduced electron-transfer flavoprotein + L-glutamine residue ⇌ an ubiquinol + an oxidized electron-transfer flavoprotein | intracellular | 1.5.5.1 | MetaCyc_GHFS_4508_MONOMER | -
MNXR63912_i | H(+) + NADH(2-) + L-glutamine residue ⇌ an ubiquinol + NAD(+) | intracellular | 1.6.5.3, 1.6.5.9 | MetaCyc_GHFS_2044_MONOMER or MetaCyc_GHFS_2367_MONOMER or MetaCyc_GHFS_2554_MONOMER | -
MNXR62045_i | 5 H(+) + NADH(2-) + L-glutamine residue ⇌ 4 H(+) + an ubiquinol + NAD(+) | intracellular | 1.6.5.3 | MetaCyc_GHFS_2044_MONOMER or MetaCyc_GHFS_2367_MONOMER or MetaCyc_GHFS_2554_MONOMER | -
MNXR63906_i | 4 H(+) + 2 H2O + 2 L-glutamine residue ⇌ 4 H(+) + 2 an ubiquinol + dioxygen | intracellular | 1.10.3.- | MetaCyc_GHFS_1463_MONOMER or MetaCyc_GHFS_2320_MONOMER or MetaCyc_GHFS_2321_MONOMER | -
MNXR62587_i | 5 H(+) + 2 H2O + 2 L-glutamine residue ⇌ 5 H(+) + 2 an ubiquinol + dioxygen | intracellular | 1.10.3.10, 1.10.3.11 | MetaCyc_GHFS_1463_MONOMER or MetaCyc_GHFS_2320_MONOMER or MetaCyc_GHFS_2321_MONOMER | -
MNXR62271_i | ethanol + L-glutamine residue ⇌ an ubiquinol + acetaldehyde | intracellular | 1.1.5.5 | MetaCyc_GHFS_4467_MONOMER or MetaCyc_GHFS_4498_MONOMER or MetaCyc_GHFS_1311_MONOMER | -
MNXR63900_i | L-glutamine residue + sn-glycerol 3-phosphate(2-) ⇌ an ubiquinol + glycerone phosphate | intracellular | 1.1.5.3 | MetaCyc_GHFS_3410_MONOMER or MetaCyc_GHFS_3521_MONOMER or MetaCyc_GHFS_3522_MONOMER or MetaCyc_GHFS_3523_MONOMER or MetaCyc_GHFS_3524_MONOMER | -
MNXR61961_i | beta-D-glucose + L-glutamine residue ⇌ an ubiquinol + D-glucono-1,5-lactone | intracellular | 1.1.5.2 | MetaCyc_GHFS_2120_MONOMER | -